One subsystem of Path2Models BMID000000140738, a genome-scale metabolic model of Yersinia pestis A1122: 9 reactions and 15 genes.
The model assigns no subsystems; reactions are grouped by the KEGG pathway of their KEGG reaction, so a group may be only a fragment of its pathway. Arrows are two-way because the pipeline did not curate directions.

- H2O + (2E)-Octadecenoyl-[acp] <=> 3-Hydroxyoctadecanoyl-[acp] in the intracellular. R07764 (EC 4.2.1.134), encoded by A1122_18650 or A1122_20745.
- H(+) + 3-Oxostearoyl-[acp] + NADPH <=> 3-Hydroxyoctadecanoyl-[acp] + NADP(+) in the intracellular. R07763 (EC 1.1.1.100), encoded by A1122_17890 or A1122_18640.
- H(+) + 3-oxooctadecanoyl-CoA(4-) + NADPH <=> 3-hydroxyoctadecanoyl-CoA(4-) + NADP(+) in the intracellular. R07759 (EC 1.1.1.-, 1.1.1.211, 1.1.1.330), encoded by A1122_17890 or A1122_18640.
- CO(2) + 3-Oxostearoyl-[acp] + holo-[acyl-carrier protein] <=> carboxyacetyl-[acyl-carrier protein] + palmitoyl-[acyl-carrier protein] in the intracellular. R07762 (EC 2.3.1.179, 2.3.1.199, 2.3.1.41), encoded by A1122_17880 or A1122_19280 or A1122_12260 or A1122_18645.
- H2O + (2E,6Z,9Z,12Z,15Z,18Z)-Tetracosahexa-2,6,9,12,15,18-enoyl-CoA <=> (6Z,9Z,12Z,15Z,18Z)-3-Hydroxytetracosapenta-6,9,12,15,18-enoyl-CoA in the intracellular. R07951 (EC 4.2.1.-), encoded by A1122_07015 or A1122_12310.
- H2O + palmitoyl-CoA <=> H(+) + palmitate + CoA in the intracellular. Palmitoyl-CoA hydrolase (EC 3.1.2.2, 3.1.2.22), encoded by A1122_15165 or A1122_10250 or A1122_10560 or A1122_02385 or A1122_15770.
- H2O + stearoyl-CoA(4-) <=> H(+) + CoA + stearate in the intracellular. Stearoyl-CoA hydrolase (EC 3.1.2.2, 3.1.2.20), encoded by A1122_10250 or A1122_10560.
- H2O + oleoyl-CoA(4-) <=> H(+) + CoA + oleate in the intracellular. Oleoyl-CoA hydrolase (EC 3.1.2.-, 3.1.2.2, 3.1.2.20), encoded by A1122_10250 or A1122_10560.
- H2O + (2E,6Z,9Z,12Z,15Z,18Z,21Z)-Tetracosahepta-2,6,9,12,15,18,21-enoyl- CoA <=> (6Z,9Z,12Z,15Z,18Z,21Z)-3-Hydroxytetracosahexa-6,9,12,15,18,21- enoyl-CoA in the intracellular. R07935 (EC 4.2.1.-, 4.2.1.74), encoded by A1122_07015 or A1122_12310.

Subsystem: Biosynthesis of unsaturated fatty acids